837.83 (emmamglass/PATHGENN): Methane metabolism
Organism: Porphyromonas gingivalis
6 reactions and 6 genes.
The model file names no subsystems; reactions are grouped by the subsystem or pathway that their identifiers have in BiGG, VMH, KEGG or MetaCyc, so a group may be only a fragment of its pathway.
Identifiers like pgi:PG_0042 are KEGG genes, often of other species, which seem to stand in for this genome's matching genes.

- H4MPT + L-Serine <=> 5,10-Methylenetetrahydromethanopterin + H2O + Glycine in the cytosol. 5,10-methylenetetrahydromethanopterin:glycine hydroxymethyltransferase (EC 2.1.2.-, 2.1.2.1), encoded by pgi:PG_0042.
- Glycerone-phosphate + Glyceraldehyde3-phosphate <=> D-fructose-1,6-bisphosphate in the cytosol. Fructose-Bisphosphate Aldolase, Putative (EC 4.1.2.13), encoded by pgi:PG_1755.
- D-fructose-1,6-bisphosphate + H2O <=> Phosphate + D-fructose-6-phosphate in the cytosol. Fructose-1,6-Bisphosphatase, Putative / D-Fructose-1,6-Bisphosphate 1-Phosphohydrolase, Putative / Fbpase, Putative (EC 3.1.3.11), encoded by pgn:PGN_0816.
- S-Formylglutathione + H2O <=> GSH + Formate + H+ in the cytosol. S-FORMYLGLUTATHIONE-HYDROLASE-RXN (EC 3.1.2.12), encoded by pgi:PG_0425.
- NADP + Formate => NADPH + CO2 in the cytosol. Formate dehydrogenase (NADP+) (EC 1.17.1.10, 1.2.1.43), encoded by psel:GM415_12865.
- (2R)-Phosphosulfolactate + H2O => (2R)-3-Sulfolactate + Phosphate in the cytosol. (R)-2-phospho-3-sulfolactate phosphohydrolase (EC 3.1.3.71), encoded by pgi:PG_0013.

Genes: pgi:PG_0042, pgn:PGN_0816, pgi:PG_1755, pgi:PG_0425, psel:GM415_12865, pgi:PG_0013